Glutathione metabolism in an organism or community that the file does not name
Subsystem of Burkholderia_SEED_model (YongNie-PKU/GSMM-models), a genome-scale metabolic model of an organism or community that the file does not name. It holds 9 reactions and 22 genes.
The model file names no subsystems; reactions are grouped by the subsystem or pathway that their identifiers have in BiGG, VMH, KEGG or MetaCyc, so a group may be only a fragment of its pathway.

reaction | equation | compartment | EC | gene rule | PMID
rxn01404_c0: gamma-L-Glutamyl-L-cysteinyl-glycine:spermidine amidase | H2O + Glutathionylspermidine <-> GSH + Spermidine | cytosol_0 | 3.5.1.-, 3.5.1.78 | ABE28941.1 | -
rxn00205_c0: Glutathione:hydrogen-peroxide oxidoreductase | H2O2 + 2 GSH -> 2 H2O + Oxidized glutathione | cytosol_0 | 1.11.1.9 | ABE31290.1 or ABE31290.1 | -
rxn06060_c0: Thiosulfate:thiol sulfurtransferase | 2 GSH + H2S2O3 <-> H+ + Sulfite + Oxidized glutathione + H2S | cytosol_0 | 2.8.1.3 | ABE36049.1 or ABE34412.1 or ABE34511.1 | -
rxn00350_c0: glutathione gamma glutamylaminopeptidase | H2O + GSH <-> L-Glutamate + Cys-Gly | cytosol_0 | 2.3.2.2, 3.4.19.13 | ABE32290.1 or ABE35322.1 or ABE34905.1 or ABE31645.1 | -
rxn00646_c0: L-Glutamate:L-cysteine gamma-ligase (ADP-forming) | ATP + L-Glutamate + L-Cysteine -> ADP + Phosphate + H+ + gamma-Glutamylcysteine | cytosol_0 | 6.3.2.2 | ABE32948.1 | -
rxn00351_c0: gamma-L-Glutamyl-L-cysteine:glycine ligase (ADP-forming) | ATP + Glycine + gamma-Glutamylcysteine -> ADP + Phosphate + GSH + H+ | cytosol_0 | 6.3.2.3 | ABE28813.1 | -
rxn00650_c0: L cysteinylglycine dipeptidase | H2O + Cys-Gly <-> Glycine + L-Cysteine | cytosol_0 | 3.4.11.1, 3.4.11.2, 3.4.11.23 | (ABE31275.1 or ABE29558.1 or ABE35677.1) or ABE29350.1 or ABE34544.1 or ABE32023.1 or ABE32100.1 or ABE32100.1 | -
rxn12052_c0: trypanothione:hydroperoxide oxidoreductase | TSH + ROOH <-> H2O + TSST + ROH | cytosol_0 | 1.11.1.15 | ABE35285.1 or ABE33328.1 or ABE32441.1 | -
rxn00186_c0: 5 oxo L proline amidohydrolase ATP hydrolysing | 2 H2O + ATP + 5-Oxoproline -> ADP + Phosphate + L-Glutamate + H+ | cytosol_0 | 3.5.2.9 | ABE35008.1 | -